One subsystem of Luo2022 - iLJ1162-genome-scale metabolic network Shewanella oneidensis MR-1 (matthew169169/aivc), a genome-scale metabolic model of Shewanella oneidensis MR-1: 3 reactions and 2 genes.
The model file names no subsystems; reactions are grouped by the subsystem or pathway that their identifiers have in BiGG, VMH, KEGG or MetaCyc, so a group may be only a fragment of its pathway.

reaction | equation | compartment | EC | gene rule | PMID
GTP 7,8-8,9-dihydrolase | H2O + GTP => Formate + 2 H+ + 7,8-Dihydroneopterin 3'-triphosphate | cytosol | 3.5.4.16 | G_SO_4254 [SO_4254] | -
rxn00418 | ATP + L-Serine => PPi + (L-Seryl)adenylate | cytosol | 2.7.7.- | G_SO_0330 [SO_0330] | -
1,4-dihydroxy-2-naphthoate octaprenyltransferase | 1-4-Dihydroxy-2-naphthoate + Farnesylfarnesylgeraniol => CO2 + PPi + 2-Demethylmenaquinol 8 | cytosol | 2.5.1.74 | unknown gene | -

Subsystem: superpathway of chorismate metabolism